Vitamin A metabolism in Escherichia coli 900105 10e
Subsystem of AGORA2 Escherichia coli 900105 10e, a genome-scale metabolic model of Escherichia coli 900105 10e, version 2.01. It holds 6 reactions and 11 genes.

reaction | equation | compartment | EC | gene rule | PMID
Retinol Dehydrogenase (All-Trans) | NAD+ + All-trans-Retinol <-> H+ + NADH + All-trans-Retinal | cytosol | 1.1.1.1, 1.1.1.105 | EC900105_RS10045 or WP_000737339.1 or EC900105_RS24050 or EC900105_RS10925 or WP_001345756.1 or EC900105_RS18445 or EC900105_RS03730 | -
Retinal Dehydrogenase | H2O + NAD+ + All-trans-Retinal -> 2 H+ + NADH + all-trans-retinoate | cytosol | 1.2.1.36 | EC900105_RS23645 | -
Retinol Isomerase (11-Cis) | All-trans-Retinol <-> 11-cis-retinol | cytosol | 5.2.1.7 | WP_001216325.1 | -
Long-Chain-Alcohol O-Fatty-Acyltransferase | Palmitoyl-CoA (n-C16:0CoA) + 11-cis-retinol <-> 11-Cis-Retinyl-Palmitate + CoA | cytosol | 2.3.1.75, 2.3.1.76, 2.3.1.135 | EC900105_RS00465 or WP_000086722.1 | -
Acyl-CoA:retinol O-acyltransferase | Acyl coenzyme A + All-trans-Retinol <-> Retinyl Ester + CoA + H+ | cytosol | - | WP_000086722.1 or EC900105_RS00465 | -
retinal:NAD+ oxidoreductase | 9-cis-Retinal + H2O + NAD+ <-> 9-cis-retinoate + 2 H+ + NADH | cytosol | - | EC900105_RS23645 | -

Genes: EC900105_RS00465, WP_000086722.1, EC900105_RS23645, EC900105_RS10045, WP_000737339.1, EC900105_RS24050, EC900105_RS10925, WP_001345756.1, EC900105_RS18445, EC900105_RS03730, WP_001216325.1